AGORA2 Streptococcus mutans TCI 239: Pyruvate metabolism
Organism: Streptococcus mutans TCI 239
17 reactions and 29 genes.

1. acetate kinase (ACKr), EC 2.7.2.1
   Acetate + ATP <-> Acetyl phosphate + ADP  (cytosol)
   Genes: I6L88_RS00060 [WP_002263443.1] or KAK_RS0108730 or WP_019319314.1 or KAK_RS0105810

2. phosphotransacetylase (PTAr), EC 2.3.1.8
   Acetyl-CoA + hydrogenphosphate <-> Acetyl phosphate + Coenzyme A  (cytosol)
   Genes: KAK_RS0104675 or pta [WP_002267685.1]

3. acetoin dehydrogenase (ACTD), EC 1.1.1.5
   (R)-Acetoin + Nicotinamide adenine dinucleotide -> Diacetyl + proton + Nicotinamide adenine dinucleotide - reduced  (cytosol)
   Genes: KAK_RS0105925

4. (R)-Acetoin racemase (ACTNR)
   (R)-Acetoin <-> (S)-Acetoin  (cytosol)
   Genes: WP_002270334.1 or KAK_RS0101490

5. alcohol dehydrogenase (glycerol) (ALCD19), EC 1.1.1.1
   D-Glyceraldehyde + proton + Nicotinamide adenine dinucleotide - reduced <-> Glycerol + Nicotinamide adenine dinucleotide  (cytosol)
   Genes: KAK_RS0100655 or KAK_RS0108290

6. S lactate acetaldehyde lyase formate forming (LACL)
   L-lactate -> Acetaldehyde + Formate  (cytosol)
   Genes: KAK_RS0105045

7. acetaldehyde dehydrogenase (acetylating) (ACALD), EC 1.2.1.10
   Acetaldehyde + Coenzyme A + Nicotinamide adenine dinucleotide <-> Acetyl-CoA + proton + Nicotinamide adenine dinucleotide - reduced  (cytosol)
   Genes: KAK_RS0100655

8. Acetyl-CoA:carbon-dioxide ligase (ADP-forming) (ACCOACL), EC 6.4.1.2
   Acetyl-CoA + Carboxybiotin-carboxyl-carrier protein -> Holocarboxylase (biotin covalent bound to Lys residue of apoC) + Malonyl-CoA  (cytosol)
   Genes: KAK_RS0107745 and KAK_RS0107740

9. L-Lactate dehydrogenase, irreversible (L_LACD)
   2 Ferricytochrome c + L-lactate -> 2 Ferrocytochrome C + 2 proton + Pyruvate  (cytosol)
   Genes: KAK_RS0105005 or I6L88_RS03870 [WP_002262228.1]

10. 2-aceto-2-hydroxybutanoate synthase (ACHBS), EC 2.2.1.6
   2-Oxobutanoate + proton + Pyruvate -> (S)-2-Aceto-2-hydroxybutanoate + Carbon dioxide  (cytosol)
   Genes: WP_025992582.1 or I6L88_RS07820 [WP_002262762.1]

11. pyruvate formate lyase (PFL), EC 2.3.1.54
   Coenzyme A + Pyruvate -> Acetyl-CoA + Formate  (cytosol)
   Genes: (KAK_RS0101720 or KAK_RS0102145) or (KAK_RS0102135 or KAK_RS0107545)

12. L-Lactate dehydrogenase (ubiquinone) (L_LACD2), EC 1.1.2.3
   L-lactate + Ubiquinone-8 -> Pyruvate + Ubiquinol-8  (cytosol)
   Genes: I6L88_RS03870 [WP_002262228.1] or KAK_RS0105005

13. L-Lactate dehydrogenase (menaquinone) (L_LACD3), EC 1.1.2.3
   L-lactate + Menaquinone 8 -> Menaquinol 8 + Pyruvate  (cytosol)
   Genes: I6L88_RS03870 [WP_002262228.1] or KAK_RS0105005

14. phosphoenolpyruvate carboxylase, reversible (PPCr), EC 4.1.1.31
   proton + Oxaloacetate + hydrogenphosphate <-> Carbon dioxide + Water + Phosphoenolpyruvate  (cytosol)
   Genes: WP_002269096.1 or KAK_RS0103180

15. Pyrophosphate:acetate phosphotransferase (PPIACPT)
   Acetate + Diphosphate -> Acetyl phosphate + hydrogenphosphate  (cytosol)
   Genes: WP_019313497.1 or KAK_RS0101075

16. Hydroxyacylglutathione Hydrolase (GLYOX), EC 3.1.2.6
   Water + (R)-S-lactoylglutathionate(1-) -> Reduced glutathione + proton + D-lactate  (cytosol)
   Genes: KAK_RS0105930

17. Lactoylglutathione Lyase (LGTHL), EC 4.4.1.5
   Reduced glutathione + methylglyoxal -> (R)-S-lactoylglutathionate(1-)  (cytosol)
   Genes: KAK_RS0107135 or WP_002264964.1

Genes: KAK_RS0100655, KAK_RS0107745, KAK_RS0107740, WP_025992582.1, I6L88_RS07820, I6L88_RS00060, KAK_RS0108730, WP_019319314.1, KAK_RS0105810, KAK_RS0105925, WP_002270334.1, KAK_RS0101490, KAK_RS0108290, KAK_RS0105930, KAK_RS0105045, KAK_RS0107135, WP_002264964.1, KAK_RS0105005, I6L88_RS03870, KAK_RS0101720, KAK_RS0102145, KAK_RS0102135, KAK_RS0107545, WP_002269096.1, KAK_RS0103180, WP_019313497.1, KAK_RS0101075, KAK_RS0104675, pta